Butirosin and neomycin biosynthesis in Corynebacterium diphtheriae (strain 31A)
Subsystem of Path2Models BMID000000141364, a genome-scale metabolic model of Corynebacterium diphtheriae (strain 31A). It holds 3 reactions and 3 genes.
The model assigns no subsystems; reactions are grouped by the KEGG pathway of their KEGG reaction, so a group may be only a fragment of its pathway. Arrows are two-way because the pipeline did not curate directions.

1. ATP:D-glucose 6-phosphotransferase, EC 2.7.1.1, 2.7.1.2
   H(+) + beta-D-glucose 6-phosphate(2-) + ADP <=> ATP + D-glucopyranose  (intracellular)
   Genes: CD31A_0516 or CD31A_1634
   KEGG R00299

2. FMNH2:NADP+ oxidoreductase, EC 1.5.1.-, 1.5.1.29, 1.5.1.38, 1.5.1.39
   2 H(+) + flavin mononucleotide + NADPH <=> FMNH2 + NADP(+)  (intracellular)
   Genes: CD31A_1455
   KEGG R05706

3. FMNH2:NAD+ oxidoreductase, EC 1.5.1.-, 1.5.1.29, 1.5.1.39, 1.5.1.41, 1.5.1.42
   2 H(+) + NADH(2-) + flavin mononucleotide <=> FMNH2 + NAD(+)  (intracellular)
   Genes: CD31A_1455
   KEGG R05705